Cholesterol biosynthesis 1 (Bloch pathway) in Homo sapiens
Subsystem of blankName (kaist-sbml/BtaSBML2964), a genome-scale metabolic model of Homo sapiens. It holds 27 reactions and 21 genes.

1. (R)-Mevalonate:NADP+ oxidoreductase (CoA acylating), EC 1.1.1.34
   2 H+ + HMG-CoA + 2 NADPH -> (R)-mevalonate + CoA + 2 NADP+  (cytosol)
   Genes: HMGCR
   Evidence: PMID 10698924, 11108725, 12454262, 3745272, 3883347

2. ATP:(R)-mevalonate 5-phosphotransferase, EC 2.7.1.36
   (R)-mevalonate + ATP -> (R)-5-phosphomevalonate + ADP + H+  (cytosol)
   Genes: MVK
   Evidence: PMID 1377680, 14730012, 11108725, 11111075, 12121718, 14730012, 17180682, 7904598

3. ATP:(R)-5-phosphomevalonate phosphotransferase, EC 2.7.4.2
   (R)-5-diphosphomevalonate + ADP <-> (R)-5-phosphomevalonate + ATP  (cytosol)
   Genes: PMVK
   Evidence: PMID 16519518, 14729858, 10191291, 11108725, 12121718, 14729858, 17180682, 8663599

4. isopentenyl-diphosphate Delta3-Delta2-isomerase, EC 5.3.3.2
   isopentenyl-pPP -> dimethylallyl-PP  (cytosol)
   Genes: IDI1 or IDI2
   Evidence: PMID 8806705, 11108725, 12121718, 17180682, 8806705

5. farnesyl-diphosphate:farnesyl-diphosphate farnesyltransferase, EC 2.5.1.21
   PPi + presqualene-PP <-> 2 farnesyl-PP  (cytosol)
   Genes: FDFT1
   Evidence: PMID 10896663, 11108725, 1527001, 17180682, 7864626, 8509416

6. presqualene-diphosphate diphosphate-lyase (reducing, squalene-forming), EC 2.5.1.21
   H+ + NADPH + presqualene-PP -> NADP+ + PPi + squalene  (cytosol)
   Genes: FDFT1
   Evidence: PMID 10896663, 10449533, 1527001, 7864626, 8509416

7. squalene,NADPH-hemoprotein:oxygen oxidoreductase (2,3-epoxidizing), EC 1.14.13.132
   H+ + NADPH + O2 + squalene -> H2O + NADP+ + squalene 2,3-oxide  (cytosol)
   Genes: SQLE
   Evidence: PMID 10666321, 10484604, 10666321, 11108725, 7946524, 8993542

8. (S)-2,3-Epoxysqualene mutase (cyclizing, lanosterol-forming), EC 5.4.99.7
   squalene 2,3-oxide -> lanosterol  (cytosol)
   Genes: LSS
   Evidence: PMID 8593458, 5918048, 10484604, 11108725, 7639730, 7946524, 8993542

9. MAR01477, EC 1.14.13.70
   H+ + lanosterol + NADPH + O2 -> 4,4-dimethyl-14alpha-hydroxymethyl-5alpha-cholesta-8,24-dien-3beta-ol + H2O + NADP+  (cytosol)
   Genes: CYP51A1

10. MAR01478, EC 1.14.13.70
   4,4-dimethyl-14alpha-hydroxymethyl-5alpha-cholesta-8,24-dien-3beta-ol + H+ + NADPH + O2 -> 4,4-dimethyl-14alpha-formyl-5alpha-cholesta-8,24-dien-3beta-ol + 2 H2O + NADP+  (cytosol)
   Genes: CYP51A1

11. lanosterol,[reduced NADPH---hemoprotein reductase]:oxygen oxidoreductase (14-methyl cleaving), EC 1.14.13.70
   4,4-dimethyl-14alpha-formyl-5alpha-cholesta-8,24-dien-3beta-ol + NADPH + O2 -> 4,4-dimethyl-5alpha-cholesta-8,14,24-trien-3beta-ol + formate + H2O + NADP+  (cytosol)
   Genes: CYP51A1
   Evidence: PMID 11111101

12. 4,4-dimethyl-5a-cholesta-8,24-dien-3b-ol:NADP+ D14-oxidoreductase, EC 1.3.1.70
   4,4-dimethyl-5alpha-cholesta-8,14,24-trien-3beta-ol + H+ + NADPH -> 14-demethyllanosterol + NADP+  (cytosol)
   Genes: LBR or TM7SF2
   Evidence: PMID 16784888, 11969204, 7946524

13. 14-demethyllanosterol,ferrocytochrome-b5:oxygen oxidoreductase (hydroxylating), EC 1.14.13.72
   14-demethyllanosterol + H+ + NADPH + O2 -> 4alpha-hydroxymethyl-4beta-methyl-5alpha-cholesta-8,24-dien-3beta-ol + H2O + NADP+  (cytosol)
   Genes: MSMO1 or FAXDC2

14. MAR01493, EC 1.14.13.72
   4alpha-hydroxymethyl-4beta-methyl-5alpha-cholesta-8,24-dien-3beta-ol + H+ + NADPH + O2 -> 4alpha-formyl-4beta-methyl-5alpha-cholesta-8,24-dien-3beta-ol + 2 H2O + NADP+  (cytosol)
   Genes: MSMO1 or FAXDC2

15. MAR01494, EC 1.14.13.72
   4alpha-formyl-4beta-methyl-5alpha-cholesta-8,24-dien-3beta-ol + H+ + NADPH + O2 -> 4alpha-carboxy-4beta-methyl-5alpha-cholesta-8,24-dien-3beta-ol + H2O + NADP+  (cytosol)
   Genes: MSMO1 or FAXDC2

16. MAR01495, EC 1.1.1.170
   4alpha-carboxy-4beta-methyl-5alpha-cholesta-8,24-dien-3beta-ol + NADP+ -> 3-keto-4-methylzymosterol + CO2 + H+ + NADPH  (cytosol)
   Genes: NSDHL or MAGEA2B or MAGEA2
   Evidence: PMID 10369263, 11969204, 12837764, 14506130, 7946524

17. 4alpha-methylzymosterol:NADP+ 3-oxidoreductase, EC 1.1.1.270
   3-keto-4-methylzymosterol + 3 H+ + NADP+ <-> 4alpha-methylzymosterol + NADPH  (cytosol)
   Genes: HSD17B7
   Evidence: PMID 11969204, 10544267, 12732193, 12829805

18. MAR01502, EC 1.14.13.72
   4alpha-methylzymosterol + H+ + NADPH + O2 -> 4alpha-hydroxymethyl-5alpha-cholesta-8,24-dien-3beta-ol + H2O + NADP+  (cytosol)
   Genes: MSMO1 or FAXDC2

19. MAR01503, EC 1.14.13.72
   4alpha-hydroxymethyl-5alpha-cholesta-8,24-dien-3beta-ol + H+ + NADPH + O2 -> 4alpha-formyl-5alpha-cholesta-8,24-dien-3beta-ol + 2 H2O + NADP+  (cytosol)
   Genes: MSMO1 or FAXDC2

20. MAR01504, EC 1.14.13.72
   4alpha-formyl-5alpha-cholesta-8,24-dien-3beta-ol + H+ + NADPH + O2 -> 4alpha-carboxy-5alpha-cholesta-8,24-dien-3beta-ol + H2O + NADP+  (cytosol)
   Genes: MSMO1 or FAXDC2

21. MAR01505, EC 1.1.1.170
   4alpha-carboxy-5alpha-cholesta-8,24-dien-3beta-ol + NADP+ -> 5alpha-cholesta-8,24-dien-3-one + CO2 + H+ + NADPH  (cytosol)
   Genes: NSDHL
   Evidence: PMID 14506130

22. MAR01509, EC 1.1.1.270
   5alpha-cholesta-8,24-dien-3-one + H+ + NADPH -> NADP+ + zymosterol  (cytosol)
   Genes: HSD17B7
   Evidence: PMID 11969204

23. delta8,24-Cholestadien-3beta-ol delta7-delta8-isomerase, EC 5.3.3.5
   zymosterol -> 5alpha-cholesta-7,24-dien-3beta-ol  (cytosol)
   Genes: EBP
   Evidence: PMID 10391218, 10391219, 12133002, 2422166, 7946524

24. MAR01516, EC 1.14.21.6
   5alpha-cholesta-7,24-dien-3beta-ol + H+ + NADPH + O2 -> 7-dehydrodesmosterol + 2 H2O + NADP+  (cytosol)
   Genes: SC5D
   Evidence: PMID 12189593, 12812989, 11969204

25. MAR01519, EC 1.3.1.21
   7-dehydrodesmosterol + H+ + NADPH -> desmosterol + NADP+  (cytosol)
   Genes: DHCR7
   Evidence: PMID 9465114, 15670717, 9465114, 11111101

26. cholesterol:NADP+ Delta24-oxidoreductase, EC 1.3.1.72
   desmosterol + H+ + NADPH -> cholesterol + NADP+  (cytosol)
   Genes: DHCR24
   Evidence: PMID 11519011, 15670717, 7946524, 9465114

27. MAR01496, EC 1.1.1.170
   4alpha-carboxy-4beta-methyl-5alpha-cholesta-8,24-dien-3beta-ol + NAD+ -> 3-keto-4-methylzymosterol + CO2 + H+ + NADH  (cytosol)
   Genes: NSDHL
   Evidence: PMID 14506130, 10369263, 11969204, 12837764, 14506130, 7946524

Genes: HMGCR, MVK, PMVK, IDI1, IDI2, FDFT1, SQLE, LSS, CYP51A1, LBR, TM7SF2, MSMO1, FAXDC2, NSDHL, MAGEA2B, MAGEA2, HSD17B7, EBP, SC5D, DHCR7, DHCR24